Reactions with no subsystem in an organism or community that the file does not name (part 1 of 4)
Subsystem of Photobacterium_sp_A22_bc66_testmultiplegenomes (TheMEMOLab/SalmonMicrobialGenomeAtlas_SMGA), a genome-scale metabolic model of an organism or community that the file does not name. It holds 339 reactions and 302 genes.

1. polyphosphate kinase (R_rxn00104), EC 2.7.4.1
   ATP + H+ + Diphosphate <=> ADP + Inorganic triphosphate  (cytosol)
   Genes: Photobacterium_sp._A22_bc66__testmultiplegenomes.RAST.CDS.3294

2. Triphosphate phosphohydrolase (R_rxn00106), EC 3.6.1.1, 3.6.1.25
   H2O + Inorganic triphosphate => 2 H+ + Phosphate + Diphosphate  (cytosol)
   Genes: Photobacterium_sp._A22_bc66__testmultiplegenomes.RAST.CDS.3534

3. adenylate kinase Inorganic triphosphate (R_rxn10052)
   AMP + Inorganic triphosphate <=> ADP + Diphosphate  (cytosol)
   Genes: Photobacterium_sp._A22_bc66__testmultiplegenomes.RAST.CDS.3009

4. R_rxn42230, EC 2.5.1.17
   2 ATP + Reduced-Flavoproteins + 2 Cbi(II) <=> 3 H+ + 2 Inorganic triphosphate + 2 Adenosyl cobinamide + Oxidized-Flavoproteins  (cytosol)
   Genes: Photobacterium_sp._A22_bc66__testmultiplegenomes.RAST.CDS.2845

5. D Mannitol 1 phosphate NAD plus 5 oxidoreductase (R_rxn00546), EC 1.1.1.17
   NAD+ + D-Mannitol 1-phosphate <=> H+ + NADH + D-Fructose 6-phosphate  (cytosol)
   Genes: Photobacterium_sp._A22_bc66__testmultiplegenomes.RAST.CDS.5017

6. D glucose 6 phosphate aldose ketose isomerase (R_rxn00558), EC 5.3.1.9
   D-Glucose 6-phosphate <=> D-Fructose 6-phosphate  (cytosol)
   Genes: Photobacterium_sp._A22_bc66__testmultiplegenomes.RAST.CDS.1980 or Photobacterium_sp._A22_bc66__testmultiplegenomes.RAST.CDS.116

7. D mannose 6 phosphate aldose ketose isomerase (R_rxn00559), EC 5.3.1.8
   D-Mannose 6-phosphate <=> D-Fructose 6-phosphate  (cytosol)
   Genes: Photobacterium_sp._A22_bc66__testmultiplegenomes.RAST.CDS.1196 or Photobacterium_sp._A22_bc66__testmultiplegenomes.RAST.CDS.1233 or Photobacterium_sp._A22_bc66__testmultiplegenomes.RAST.CDS.1232 or Photobacterium_sp._A22_bc66__testmultiplegenomes.RAST.CDS.1979

8. 6 phospho beta D glucosyl 1 4 D glucose 6 phosphoglucohydrolase (R_rxn00608), EC 3.2.1.86
   H2O + 6-Phospho-beta-D-glucosyl-(1,4)-D-glucose => D-Glucose + D-Glucose 6-phosphate  (cytosol)
   Genes: Photobacterium_sp._A22_bc66__testmultiplegenomes.RAST.CDS.3241 or Photobacterium_sp._A22_bc66__testmultiplegenomes.RAST.CDS.3490 or Photobacterium_sp._A22_bc66__testmultiplegenomes.RAST.CDS.3491

9. Arbutin 6 phosphate glucohydrolase (R_rxn08025), EC 3.2.1.86
   H2O + Arbutin 6-phosphate <=> D-Glucose 6-phosphate + Hydroquinone  (cytosol)
   Genes: Photobacterium_sp._A22_bc66__testmultiplegenomes.RAST.CDS.3241 or Photobacterium_sp._A22_bc66__testmultiplegenomes.RAST.CDS.3491 or Photobacterium_sp._A22_bc66__testmultiplegenomes.RAST.CDS.3490

10. Lactose galactohydrolase (R_rxn00816), EC 3.2.1.108, 3.2.1.23
   H2O + Lactose <=> D-Glucose + D-Galactose  (cytosol)
   Genes: Photobacterium_sp._A22_bc66__testmultiplegenomes.RAST.CDS.4807

11. Amylomaltase maltohexaose (R_rxn08129), EC 2.4.1.25
   Maltose + Maltohexaose <=> D-Glucose + Maltoheptaose  (cytosol)
   Genes: Photobacterium_sp._A22_bc66__testmultiplegenomes.RAST.CDS.3668

12. Maltodextrin glucosidase maltopentaose (R_rxn08934)
   H2O + Maltopentaose <=> D-Glucose + Maltotetraose  (cytosol)
   Genes: Photobacterium_sp._A22_bc66__testmultiplegenomes.RAST.CDS.2055

13. Maltodextrin glucosidase maltohexaose (R_rxn08935)
   H2O + Maltohexaose <=> D-Glucose + Maltopentaose  (cytosol)
   Genes: Photobacterium_sp._A22_bc66__testmultiplegenomes.RAST.CDS.2055

14. Maltodextrin phosphorylase maltopentaose (R_rxn08941)
   Phosphate + Maltopentaose <=> D-Glucose 1-phosphate + Maltotetraose  (cytosol)
   Genes: Photobacterium_sp._A22_bc66__testmultiplegenomes.RAST.CDS.3667 or Photobacterium_sp._A22_bc66__testmultiplegenomes.RAST.CDS.3666

15. Maltodextrin phosphorylase maltohexaose (R_rxn08942)
   Phosphate + Maltohexaose <=> D-Glucose 1-phosphate + Maltopentaose  (cytosol)
   Genes: Photobacterium_sp._A22_bc66__testmultiplegenomes.RAST.CDS.3667 or Photobacterium_sp._A22_bc66__testmultiplegenomes.RAST.CDS.3666

16. Cystathionine L homocysteine lyase deaminating (R_rxn00950), EC 4.4.1.8
   H2O + L-Cystathionine => Ammonium + Pyruvate + L-Homocysteine  (cytosol)
   Genes: Photobacterium_sp._A22_bc66__testmultiplegenomes.RAST.CDS.4205 or Photobacterium_sp._A22_bc66__testmultiplegenomes.RAST.CDS.2923

17. CTP pyruvate 2 O phosphotransferase (R_rxn00411), EC 2.7.1.40
   Pyruvate + CTP => H+ + Phosphoenolpyruvate + CDP  (cytosol)
   Genes: Photobacterium_sp._A22_bc66__testmultiplegenomes.RAST.CDS.1532 or Photobacterium_sp._A22_bc66__testmultiplegenomes.RAST.CDS.13

18. ribonucleoside diphosphate reductase CDP glutaredoxin (R_rxn09233)
   CDP + grxr <=> H2O + DCDP + grxo  (cytosol)
   Genes: Photobacterium_sp._A22_bc66__testmultiplegenomes.RAST.CDS.1544 or (Photobacterium_sp._A22_bc66__testmultiplegenomes.RAST.CDS.1182 or Photobacterium_sp._A22_bc66__testmultiplegenomes.RAST.CDS.4536)

19. phosphoadenylyl sulfate reductase glutaredoxin (R_rxn09069), EC 1.8.4.8
   3'-Phosphoadenylyl sulfate + grxr <=> H+ + Adenosine 3',5'-bisphosphate + Sulfite + grxo  (cytosol)
   Genes: (Photobacterium_sp._A22_bc66__testmultiplegenomes.RAST.CDS.4536 or Photobacterium_sp._A22_bc66__testmultiplegenomes.RAST.CDS.1182) or Photobacterium_sp._A22_bc66__testmultiplegenomes.RAST.CDS.1544

20. ribonucleoside diphosphate reductase ADP glutaredoxin (R_rxn09231)
   ADP + grxr <=> H2O + DADP + grxo  (cytosol)
   Genes: (Photobacterium_sp._A22_bc66__testmultiplegenomes.RAST.CDS.1182 or Photobacterium_sp._A22_bc66__testmultiplegenomes.RAST.CDS.4536) or Photobacterium_sp._A22_bc66__testmultiplegenomes.RAST.CDS.1544

21. Guanylate kinase (R_rxn09562)
   H+ + GMP + DATP <=> GDP + DADP  (cytosol)
   Genes: Photobacterium_sp._A22_bc66__testmultiplegenomes.RAST.CDS.524

22. ribonucleoside diphosphate reductase UDP glutaredoxin (R_rxn09234)
   UDP + grxr <=> H2O + DUDP + grxo  (cytosol)
   Genes: (Photobacterium_sp._A22_bc66__testmultiplegenomes.RAST.CDS.4536 or Photobacterium_sp._A22_bc66__testmultiplegenomes.RAST.CDS.1182) or Photobacterium_sp._A22_bc66__testmultiplegenomes.RAST.CDS.1544

23. Adenosine 3 5 bisphosphate 3 phosphohydrolase (R_rxn00137), EC 3.1.3.7
   H2O + Adenosine 3',5'-bisphosphate => Phosphate + AMP  (cytosol)
   Genes: Photobacterium_sp._A22_bc66__testmultiplegenomes.RAST.CDS.82 or Photobacterium_sp._A22_bc66__testmultiplegenomes.RAST.CDS.229

24. UTP pyruvate 2 O phosphotransferase (R_rxn00460), EC 2.7.1.40
   Pyruvate + UTP => H+ + UDP + Phosphoenolpyruvate  (cytosol)
   Genes: Photobacterium_sp._A22_bc66__testmultiplegenomes.RAST.CDS.13 or Photobacterium_sp._A22_bc66__testmultiplegenomes.RAST.CDS.1532

25. 3 Phospho D glyceroyl phosphate phosphohydrolase (R_rxn01103), EC 3.6.1.7
   H2O + 3-Phospho-D-glyceroyl phosphate => H+ + Phosphate + 3-Phospho-D-glycerate  (cytosol)
   Genes: Photobacterium_sp._A22_bc66__testmultiplegenomes.RAST.CDS.1277 or Photobacterium_sp._A22_bc66__testmultiplegenomes.RAST.CDS.1821

26. Acetyl CoA maltose O acetyltransferase (R_rxn01133), EC 2.3.1.79
   Maltose + Acetyl-CoA => CoA + Acetyl-maltose  (cytosol)
   Genes: Photobacterium_sp._A22_bc66__testmultiplegenomes.RAST.CDS.4766 or Photobacterium_sp._A22_bc66__testmultiplegenomes.RAST.CDS.3713 or Photobacterium_sp._A22_bc66__testmultiplegenomes.RAST.CDS.4174

27. Dihydrolipoamide NAD plus oxidoreductase (R_rxn01241), EC 1.8.1.4
   NAD+ + Dihydrolipoamide <=> H+ + NADH + Lipoamide  (cytosol)
   Genes: Photobacterium_sp._A22_bc66__testmultiplegenomes.RAST.CDS.610 or Photobacterium_sp._A22_bc66__testmultiplegenomes.RAST.CDS.806

28. 3 Hydroxy 2 methylpropanoate NAD plus oxidoreductase (R_rxn01480), EC 1.1.1.31
   NAD+ + 3-Hydroxy-2-methylpropanoate <=> H+ + NADH + 2-Methyl-3-oxopropanoate  (cytosol)
   Genes: (Photobacterium_sp._A22_bc66__testmultiplegenomes.RAST.CDS.3069 or Photobacterium_sp._A22_bc66__testmultiplegenomes.RAST.CDS.399 or Photobacterium_sp._A22_bc66__testmultiplegenomes.RAST.CDS.3070) or Photobacterium_sp._A22_bc66__testmultiplegenomes.RAST.CDS.4076

29. 2 Methyl 3 oxopropanoate NAD plus oxidoreductase CoA propanoylating (R_rxn00671), EC 1.2.1.27
   NAD+ + CoA + 2-Methyl-3-oxopropanoate <=> CO2 + NADH + Propanoyl-CoA  (cytosol)
   Genes: Photobacterium_sp._A22_bc66__testmultiplegenomes.RAST.CDS.4080

30. Branched chain acyl CoA dehydrogenase (R_rxn02270), EC 1.3.99.12
   FADH2 + Trans-2-Methylbut-2-enoyl-CoA => H+ + FAD + 2-Methylbutanoyl-CoA  (cytosol)
   Genes: Photobacterium_sp._A22_bc66__testmultiplegenomes.RAST.CDS.4079

31. O Succinylbenzoyl CoA 1 4 dihydroxy 2 naphthoate lyase (R_rxn02898), EC 4.1.3.36
   O-Succinylbenzoyl-CoA => CoA + 1,4-Dihydroxy-2-naphthoate  (cytosol)
   Genes: Photobacterium_sp._A22_bc66__testmultiplegenomes.RAST.CDS.5354 or Photobacterium_sp._A22_bc66__testmultiplegenomes.RAST.CDS.3916

32. S 2 Aceto 2 hydroxybutanoate pyruvate lyase carboxylating (R_rxn03194), EC 2.2.1.6
   Hydroxy ethyl Thiamin diphosphate + 2-Oxobutanoate <=> Thiamine diphosphate + (S)-2-Aceto-2-hydroxybutanoate  (cytosol)
   Genes: (Photobacterium_sp._A22_bc66__testmultiplegenomes.RAST.CDS.15 or Photobacterium_sp._A22_bc66__testmultiplegenomes.RAST.CDS.348) and (Photobacterium_sp._A22_bc66__testmultiplegenomes.RAST.CDS.347 or Photobacterium_sp._A22_bc66__testmultiplegenomes.RAST.CDS.17 or Photobacterium_sp._A22_bc66__testmultiplegenomes.RAST.CDS.16)

33. GramNegativeBiomass auto biomass (bio1)
   40.1102 ATP + 35.5403 H2O + 0.00280616 Thiamine diphosphate + 0.00280616 Riboflavin + 0.00280616 Fe2+ + 0.00280616 Iron (Fe3+) + 0.00280616 NAD+ + 0.00280616 NADP+ + 0.219088 L-Glutamate + 0.219088 L-Glutamine + 0.00280616 Reduced glutathione + 0.00280616 CoA + 0.0908319 UTP + 0.00280616 FMN + 0.00280616 FAD + 0.00280616 Pyridoxal 5'-phosphate + 0.127801 L-Methionine + 0.00280616 S-Adenosyl-L-methionine + 0.179456 L-Serine + 0.427934 L-Alanine + 0.00280616 Protoheme + 0.135407 GTP + 0.200831 L-Aspartate + 0.50987 Glycine + 0.00280616 UDP-N-acetyl-D-glucosamine + 0.285438 L-Lysine + 0.200831 L-Asparagine + 0.0841036 CTP + 0.00280616 Sulfate + 0.246697 L-Arginine + 0.184355 L-Proline + 0.0472019 L-Tryptophan + 0.154519 L-Phenylalanine + 0.120677 L-Tyrosine + 0.211073 L-Threonine + 0.0761465 L-Cysteine + 0.00280616 5,6,7,8-Tetrahydrofolate + 0.00280616 10-Formyltetrahydrofolate + 0.00280616 5-Methyltetrahydrofolate + 0.00280616 Biotin + 0.375389 L-Leucine + 0.0187138 DATP + 0.00280616 Putrescine + 0.0792636 L-Histidine + 0.352233 L-Valine + 0.00280616 Adenosylcobalamin + 0.0133304 DGTP + 0.00280616 Spermidine + 0.0187138 DTTP + 0.241799 L-Isoleucine + 0.0133304 DCTP + 0.00280616 Siroheme + 0.0250106 Undecaprenyl diphosphate + 0.00280616 Zinc + 0.00280616 Potassium + 0.00280616 ACP + 0.00280616 Calcium + 0.00280616 Copper + 0.00280616 Manganese + 0.0311453 Phosphatidylethanolamine (dioctadecanoyl, n-C18:0) + 0.0311453 Phosphatidylglycerol (dioctadecanoyl, n-C18:0) + 0.00280616 Chloride + 0.00280616 Co2+ + 0.00280616 Ubiquinone-8 + 0.00280616 Menaquinone 8 + 0.00280616 2-Demethylmenaquinone 8 + 0.0250106 Core oligosaccharide lipid A + 0.00280616 Magnesium + 0.0250106 PGP + 0.0311453 Cardiolipin (tetraoctadecanoyl, n-C18:0) + proteinsynth + dnarep + rnatrans => 40 H+ + 40 ADP + 39.9972 Phosphate + Biomass: total + 0.484606 Diphosphate + 0.00280616 5,6-Dimethylbenzimidazole + 0.00280616 Cobinamide + 0.00280616 Apoprotein + 0.0250106 PGPm1  (cytosol)

34. Peptidoglycan subunit synthesis (R_rxn10199)
   Undecaprenyl-diphospho-N-acetylmuramoyl-(N-acetylglucosamine)-L-ala-D-glu-meso-2,6-diaminopimeloyl-D-ala-D-ala + PGPm1 <=> Undecaprenyl diphosphate + PGP  (cytosol)
   Genes: Photobacterium_sp._A22_bc66__testmultiplegenomes.RAST.CDS.840 or Photobacterium_sp._A22_bc66__testmultiplegenomes.RAST.CDS.5256 or Photobacterium_sp._A22_bc66__testmultiplegenomes.RAST.CDS.613

35. ATP L selenomethione S adenosyltransferase (R_rxn03264), EC 2.5.1.6
   ATP + H2O + Selenomethionine => H+ + Phosphate + Diphosphate + Se-Adenosylselenomethionine  (cytosol)
   Genes: Photobacterium_sp._A22_bc66__testmultiplegenomes.RAST.CDS.869

36. Undecaprenyl diphospho N acetylmuramoyl N acetylglucosamine (R_rxn03406), EC 6.3.1.2
   ATP + Ammonium + Undecaprenyl-diphospho-N-acetylmuramoyl-(N-acetylglucosamine)-L-alanyl-D-glutamyl-L-lysyl-D-alanyl-D-alanine => H+ + ADP + Phosphate + Undecaprenyl-diphospho-N-acetylmuramoyl-(N-acetylglucosamine)-L-alanyl-D-glutaminyl-L-lysyl-D-alanyl-D-alanine  (cytosol)
   Genes: Photobacterium_sp._A22_bc66__testmultiplegenomes.RAST.CDS.253

37. Undecaprenyl diphospho N acetylmuramoyl N acetylglucosamine (R_rxn03409), EC 6.3.1.2
   ATP + Ammonium + Undecaprenyl-diphospho-N-acetylmuramoyl-(N-acetylglucosamine)-L-ala-D-glu-meso-2,6-diaminopimeloyl-D-ala-D-ala => H+ + ADP + Phosphate + Undecaprenyl-diphospho-N-acetylmuramoyl-(N-acetylglucosamine)-L-alanyl-D-glutaminyl-meso-2,6-diaminopimeloyl-D-alanyl-D-alanine  (cytosol)
   Genes: Photobacterium_sp._A22_bc66__testmultiplegenomes.RAST.CDS.253

38. R05613 (R_rxn03892), EC 2.5.1.-, 2.5.1.33
   Isopentenyl diphosphate + All trans Pentaprenyl diphosphate => H+ + Diphosphate + All trans Hexaprenyl diphosphate  (cytosol)
   Genes: Photobacterium_sp._A22_bc66__testmultiplegenomes.RAST.CDS.51

39. R05612 (R_rxn03891), EC 2.5.1.-, 2.5.1.30
   Isopentenyl diphosphate + All trans Hexaprenyl diphosphate => H+ + Diphosphate + All-trans-Heptaprenyl diphosphate  (cytosol)
   Genes: Photobacterium_sp._A22_bc66__testmultiplegenomes.RAST.CDS.51

40. ATP 5 dehydro 2 deoxy D gluconate 6 phosphotransferase (R_rxn03932)
   ATP + 2-Deoxy-5-keto-D-gluconic acid => H+ + ADP + 2-Deoxy-5-keto-D-gluconic acid 6-phosphate  (cytosol)
   Genes: Photobacterium_sp._A22_bc66__testmultiplegenomes.RAST.CDS.4195 or Photobacterium_sp._A22_bc66__testmultiplegenomes.RAST.CDS.4181

41. nitric oxide NADPH2 oxygen oxidoreductase (R_rxn03990), EC 1.14.12.17
   2 O2 + NADH + 2 Nitric oxide => H+ + NAD+ + 2 Nitrate  (cytosol)
   Genes: Photobacterium_sp._A22_bc66__testmultiplegenomes.RAST.CDS.130

42. nitric oxide NADPH2 oxygen oxidoreductase (R_rxn03991), EC 1.14.12.17
   2 O2 + NADPH + 2 Nitric oxide => H+ + NADP+ + 2 Nitrate  (cytosol)
   Genes: Photobacterium_sp._A22_bc66__testmultiplegenomes.RAST.CDS.130

43. R06063 (R_rxn04132)
   H2O + 5-Hydroxyisourate => H+ + CO2 + alltn_R  (cytosol)
   Genes: unknown gene

44. R06064 (R_rxn04133)
   H2O + 5-Hydroxyisourate => H+ + CO2 + Allantoin  (cytosol)
   Genes: unknown gene

45. FACOAL140ISO (R_rxn05247), EC 6.2.1.3
   ATP + CoA + Fatty acid (Iso-C14:0) => Diphosphate + AMP + itdcoa  (cytosol)
   Genes: Photobacterium_sp._A22_bc66__testmultiplegenomes.RAST.CDS.2958 or Photobacterium_sp._A22_bc66__testmultiplegenomes.RAST.CDS.2705 or Photobacterium_sp._A22_bc66__testmultiplegenomes.RAST.CDS.5184 or Photobacterium_sp._A22_bc66__testmultiplegenomes.RAST.CDS.2706 or Photobacterium_sp._A22_bc66__testmultiplegenomes.RAST.CDS.18 or Photobacterium_sp._A22_bc66__testmultiplegenomes.RAST.CDS.2294 or Photobacterium_sp._A22_bc66__testmultiplegenomes.RAST.CDS.4414

46. isotetradecanoyl glycerol 3 phosphate O acyltransferase (R_rxn10207), EC 2.3.1.15
   Glycerol 3-phosphate + itdcoa => CoA + 1itdecg3p  (cytosol)
   Genes: Photobacterium_sp._A22_bc66__testmultiplegenomes.RAST.CDS.484

47. FACOAL150anteiso (R_rxn05248), EC 6.2.1.3
   ATP + CoA + Fatty acid (Anteiso-C15:0) => Diphosphate + AMP + aipdcoa  (cytosol)
   Genes: Photobacterium_sp._A22_bc66__testmultiplegenomes.RAST.CDS.5184 or Photobacterium_sp._A22_bc66__testmultiplegenomes.RAST.CDS.18 or Photobacterium_sp._A22_bc66__testmultiplegenomes.RAST.CDS.2706 or Photobacterium_sp._A22_bc66__testmultiplegenomes.RAST.CDS.2294 or Photobacterium_sp._A22_bc66__testmultiplegenomes.RAST.CDS.4414 or Photobacterium_sp._A22_bc66__testmultiplegenomes.RAST.CDS.2958 or Photobacterium_sp._A22_bc66__testmultiplegenomes.RAST.CDS.2705

48. anteisopentadecanoyl glycerol 3 phosphate O acyltransferase (R_rxn10209), EC 2.3.1.15
   Glycerol 3-phosphate + aipdcoa => CoA + 1aipdecg3p  (cytosol)
   Genes: Photobacterium_sp._A22_bc66__testmultiplegenomes.RAST.CDS.484

49. FACOAL150ISO (R_rxn05249), EC 6.2.1.3
   ATP + CoA + Fatty acid (Iso-C15:0) => Diphosphate + AMP + ipdcoa  (cytosol)
   Genes: Photobacterium_sp._A22_bc66__testmultiplegenomes.RAST.CDS.4414 or Photobacterium_sp._A22_bc66__testmultiplegenomes.RAST.CDS.2294 or Photobacterium_sp._A22_bc66__testmultiplegenomes.RAST.CDS.5184 or Photobacterium_sp._A22_bc66__testmultiplegenomes.RAST.CDS.18 or Photobacterium_sp._A22_bc66__testmultiplegenomes.RAST.CDS.2706 or Photobacterium_sp._A22_bc66__testmultiplegenomes.RAST.CDS.2705 or Photobacterium_sp._A22_bc66__testmultiplegenomes.RAST.CDS.2958

50. isopentadecanoyl glycerol 3 phosphate O acyltransferase (R_rxn10208), EC 2.3.1.15
   Glycerol 3-phosphate + ipdcoa => CoA + 1ipdecg3p  (cytosol)
   Genes: Photobacterium_sp._A22_bc66__testmultiplegenomes.RAST.CDS.484

51. FACOAL160ISO (R_rxn05250), EC 6.2.1.3
   ATP + CoA + Fatty acid (iso-C16:0) => Diphosphate + AMP + ihdcoa  (cytosol)
   Genes: Photobacterium_sp._A22_bc66__testmultiplegenomes.RAST.CDS.2705 or Photobacterium_sp._A22_bc66__testmultiplegenomes.RAST.CDS.2958 or Photobacterium_sp._A22_bc66__testmultiplegenomes.RAST.CDS.2294 or Photobacterium_sp._A22_bc66__testmultiplegenomes.RAST.CDS.4414 or Photobacterium_sp._A22_bc66__testmultiplegenomes.RAST.CDS.2706 or Photobacterium_sp._A22_bc66__testmultiplegenomes.RAST.CDS.18 or Photobacterium_sp._A22_bc66__testmultiplegenomes.RAST.CDS.5184

52. isohexadecanoyl glycerol 3 phosphate O acyltransferase (R_rxn10210), EC 2.3.1.15
   Glycerol 3-phosphate + ihdcoa => CoA + 1ihdecg3p  (cytosol)
   Genes: Photobacterium_sp._A22_bc66__testmultiplegenomes.RAST.CDS.484

53. FACOAL170anteiso (R_rxn05251), EC 6.2.1.3
   ATP + CoA + Fatty acid (Anteiso-C17:0) => Diphosphate + AMP + aihpdcoa  (cytosol)
   Genes: Photobacterium_sp._A22_bc66__testmultiplegenomes.RAST.CDS.18 or Photobacterium_sp._A22_bc66__testmultiplegenomes.RAST.CDS.2706 or Photobacterium_sp._A22_bc66__testmultiplegenomes.RAST.CDS.5184 or Photobacterium_sp._A22_bc66__testmultiplegenomes.RAST.CDS.4414 or Photobacterium_sp._A22_bc66__testmultiplegenomes.RAST.CDS.2294 or Photobacterium_sp._A22_bc66__testmultiplegenomes.RAST.CDS.2958 or Photobacterium_sp._A22_bc66__testmultiplegenomes.RAST.CDS.2705

54. anteisoheptadecanoyl glycerol 3 phosphate O acyltransferase (R_rxn10206), EC 2.3.1.15
   Glycerol 3-phosphate + aihpdcoa => CoA + 1aihpdecg3p  (cytosol)
   Genes: Photobacterium_sp._A22_bc66__testmultiplegenomes.RAST.CDS.484

55. FACOAL170ISO (R_rxn05252), EC 6.2.1.3
   ATP + CoA + Fatty acid (Iso-C17:0) => Diphosphate + AMP + ihpdcoa  (cytosol)
   Genes: Photobacterium_sp._A22_bc66__testmultiplegenomes.RAST.CDS.2958 or Photobacterium_sp._A22_bc66__testmultiplegenomes.RAST.CDS.2705 or Photobacterium_sp._A22_bc66__testmultiplegenomes.RAST.CDS.2706 or Photobacterium_sp._A22_bc66__testmultiplegenomes.RAST.CDS.18 or Photobacterium_sp._A22_bc66__testmultiplegenomes.RAST.CDS.5184 or Photobacterium_sp._A22_bc66__testmultiplegenomes.RAST.CDS.4414 or Photobacterium_sp._A22_bc66__testmultiplegenomes.RAST.CDS.2294

56. isoheptadecanoyl glycerol 3 phosphate O acyltransferase (R_rxn10205), EC 2.3.1.15
   Glycerol 3-phosphate + ihpdcoa => CoA + 1ihpdecg3p  (cytosol)
   Genes: Photobacterium_sp._A22_bc66__testmultiplegenomes.RAST.CDS.484

57. 4 methyl 3 hydroxy hexanoyl ACP hydro lyase (R_rxn05361), EC 4.2.1.0
   4-methyl-3-hydroxy-hexanoyl-ACP <=> H2O + 4mthex2eACP  (cytosol)
   Genes: Photobacterium_sp._A22_bc66__testmultiplegenomes.RAST.CDS.1013 or Photobacterium_sp._A22_bc66__testmultiplegenomes.RAST.CDS.2224

58. 6 methyl 3 hydroxy octanoyl ACP hydro lyase (R_rxn05365), EC 4.2.1.0
   6m3hocACP <=> H2O + 6mtoct2eACP  (cytosol)
   Genes: Photobacterium_sp._A22_bc66__testmultiplegenomes.RAST.CDS.2224

59. 8 methyl 3 hydroxy decanoyl ACP hydro lyase (R_rxn05369), EC 4.2.1.0
   8m3hdcaACP <=> H2O + 8mtdec2eACP  (cytosol)
   Genes: Photobacterium_sp._A22_bc66__testmultiplegenomes.RAST.CDS.2224

60. 10 methyl 3 hydroxy dodecanoyl ACP hydro lyase (R_rxn05373), EC 4.2.1.0
   10m3hddcaACP <=> H2O + 10mtddec2eACP  (cytosol)
   Genes: Photobacterium_sp._A22_bc66__testmultiplegenomes.RAST.CDS.1013 or Photobacterium_sp._A22_bc66__testmultiplegenomes.RAST.CDS.2224

61. 12 methyl 3 hydroxy tetra decanoyl ACP hydro lyase (R_rxn05377), EC 4.2.1.0
   12m3hmyrsACP <=> H2O + 12mtmrs2eACP  (cytosol)
   Genes: Photobacterium_sp._A22_bc66__testmultiplegenomes.RAST.CDS.2224

62. 14 methyl 3 hydroxy hexa decanoyl ACP hydro lyase (R_rxn05381), EC 4.2.1.0
   14m3hpalmACP <=> H2O + 14mtpalm2eACP  (cytosol)
   Genes: Photobacterium_sp._A22_bc66__testmultiplegenomes.RAST.CDS.1013 or Photobacterium_sp._A22_bc66__testmultiplegenomes.RAST.CDS.2224

63. 5 methyl 3 hydroxy hexanoyl ACP hydro lyase (R_rxn05386), EC 4.2.1.0
   5m3hhexACP <=> H2O + 5mthex2eACP  (cytosol)
   Genes: Photobacterium_sp._A22_bc66__testmultiplegenomes.RAST.CDS.1013 or Photobacterium_sp._A22_bc66__testmultiplegenomes.RAST.CDS.2224

64. 7 methyl 3 hydroxy octanoyl ACP hydro lyase (R_rxn05390), EC 4.2.1.0
   7m3hocACP <=> H2O + 7mtoct2eACP  (cytosol)
   Genes: Photobacterium_sp._A22_bc66__testmultiplegenomes.RAST.CDS.1013 or Photobacterium_sp._A22_bc66__testmultiplegenomes.RAST.CDS.2224

65. 9 methyl 3 hydroxy decanoyl ACP hydro lyase (R_rxn05394), EC 4.2.1.0
   9m3hdcaACP <=> H2O + 9mtdec2eACP  (cytosol)
   Genes: Photobacterium_sp._A22_bc66__testmultiplegenomes.RAST.CDS.2224

66. 11 methyl 3 hydroxy dodecanoyl ACP hydro lyase (R_rxn05398), EC 4.2.1.0
   11m3hddcaACP <=> H2O + 11mtddec2eACP  (cytosol)
   Genes: Photobacterium_sp._A22_bc66__testmultiplegenomes.RAST.CDS.2224 or Photobacterium_sp._A22_bc66__testmultiplegenomes.RAST.CDS.1013

67. 13 methyl 3 hydroxy tetra decanoyl ACP hydro lyase (R_rxn05402), EC 4.2.1.0
   13m3hmyrsACP <=> H2O + 13mtmrs2eACP  (cytosol)
   Genes: Photobacterium_sp._A22_bc66__testmultiplegenomes.RAST.CDS.2224

68. 15 methyl 3 hydroxy hexa decanoyl ACP hydro lyase (R_rxn05406), EC 4.2.1.0
   15m3hpalmACP <=> H2O + 15mtpalm2eACP  (cytosol)
   Genes: Photobacterium_sp._A22_bc66__testmultiplegenomes.RAST.CDS.2224 or Photobacterium_sp._A22_bc66__testmultiplegenomes.RAST.CDS.1013

69. Acyl carrier protein acetyltransferase (R_rxn05457)
   CoA + Myristoyl-ACP (n-C14:0ACP) <=> Tetradecanoyl-CoA (n-C14:0CoA) + ACP  (cytosol)
   Genes: Photobacterium_sp._A22_bc66__testmultiplegenomes.RAST.CDS.2831

70. stearyl ACP acyl carrier protein transferase (R_rxn05459), EC 2.3.1.3
   H+ + CoA + Octadecanoyl-ACP (n-C18:0ACP) <=> ACP + Stearoyl-CoA (n-C18:0CoA)  (cytosol)
   Genes: Photobacterium_sp._A22_bc66__testmultiplegenomes.RAST.CDS.2831

71. acyl acyl carrier protein synthetase n C14 1 (R_rxn08015), EC 6.2.1.20
   ATP + ACP + Tetradecenoate (n-C14:1) => 2 H+ + Diphosphate + AMP + Cis-tetradec-7-enoyl-[acyl-carrier protein] (n-C14:1)  (cytosol)
   Genes: Photobacterium_sp._A22_bc66__testmultiplegenomes.RAST.CDS.2829 or Photobacterium_sp._A22_bc66__testmultiplegenomes.RAST.CDS.4595 or Photobacterium_sp._A22_bc66__testmultiplegenomes.RAST.CDS.4594

72. glycerol 3 phosphate acyltransferase C14 1 (R_rxn08548), EC 2.3.1.15
   2 H+ + Glycerol 3-phosphate + Cis-tetradec-7-enoyl-[acyl-carrier protein] (n-C14:1) => ACP + 1-tetradec-7-enoyl-sn-glycerol 3-phosphate  (cytosol)
   Genes: Photobacterium_sp._A22_bc66__testmultiplegenomes.RAST.CDS.484 or (Photobacterium_sp._A22_bc66__testmultiplegenomes.RAST.CDS.2829 or Photobacterium_sp._A22_bc66__testmultiplegenomes.RAST.CDS.4595 or Photobacterium_sp._A22_bc66__testmultiplegenomes.RAST.CDS.4594)

73. Lysophospholipase L1 2 acylglycerophosphotidate n C14 1 periplasm (R_rxn08798), EC 3.1.1.5
   H2O + 1-tetradec-7-enoyl-sn-glycerol 3-phosphate => 2 H+ + Glycerol 3-phosphate + Tetradecenoate (n-C14:1)  (cytosol)
   Genes: Photobacterium_sp._A22_bc66__testmultiplegenomes.RAST.CDS.2261 or (Photobacterium_sp._A22_bc66__testmultiplegenomes.RAST.CDS.4679 or Photobacterium_sp._A22_bc66__testmultiplegenomes.RAST.CDS.454)

74. glycerol 3 phosphate acyltransferase C12 0 (R_rxn08546), EC 2.3.1.15
   Glycerol 3-phosphate + Dodecanoyl-ACP (n-C12:0ACP) => ACP + 1-dodecanoyl-sn-glycerol 3-phosphate  (cytosol)
   Genes: Photobacterium_sp._A22_bc66__testmultiplegenomes.RAST.CDS.484 or (Photobacterium_sp._A22_bc66__testmultiplegenomes.RAST.CDS.4595 or Photobacterium_sp._A22_bc66__testmultiplegenomes.RAST.CDS.4594 or Photobacterium_sp._A22_bc66__testmultiplegenomes.RAST.CDS.2829)

75. Lysophospholipase L1 2 acylglycerophosphotidate n C12 0 periplasm (R_rxn08796), EC 3.1.1.5
   H2O + 1-dodecanoyl-sn-glycerol 3-phosphate <=> H+ + Glycerol 3-phosphate + Dodecanoate (n-C12:0)  (cytosol)
   Genes: Photobacterium_sp._A22_bc66__testmultiplegenomes.RAST.CDS.2261 or (Photobacterium_sp._A22_bc66__testmultiplegenomes.RAST.CDS.454 or Photobacterium_sp._A22_bc66__testmultiplegenomes.RAST.CDS.4679)

76. laurate acyl carrier protein ligase (R_rxn08020), EC 6.2.1.20
   ATP + ACP + Dodecanoate (n-C12:0) => H+ + Diphosphate + AMP + Dodecanoyl-ACP (n-C12:0ACP)  (cytosol)
   Genes: (Photobacterium_sp._A22_bc66__testmultiplegenomes.RAST.CDS.4595 or Photobacterium_sp._A22_bc66__testmultiplegenomes.RAST.CDS.4594 or Photobacterium_sp._A22_bc66__testmultiplegenomes.RAST.CDS.2829) or Photobacterium_sp._A22_bc66__testmultiplegenomes.RAST.CDS.1340

77. Lysophospholipase L1 2 acylglycerophosphoethanolamine n C12 0 periplasm (R_rxn08803), EC 3.1.1.5
   H2O + 1-Acyl-sn-glycero-3-phosphoethanolamine (n-C12:0) <=> H+ + Sn-Glycero-3-phosphoethanolamine + Dodecanoate (n-C12:0)  (cytosol)
   Genes: Photobacterium_sp._A22_bc66__testmultiplegenomes.RAST.CDS.2261 or (Photobacterium_sp._A22_bc66__testmultiplegenomes.RAST.CDS.454 or Photobacterium_sp._A22_bc66__testmultiplegenomes.RAST.CDS.4679)

78. Lysophospholipase L1 2 acylglycerophosphoglycerol n C12 0 periplasm (R_rxn08810), EC 3.1.1.5
   H2O + 1-Acyl-sn-glycero-3-phosphoglycerol (n-C12:0) <=> H+ + Dodecanoate (n-C12:0) + Glycerophosphoglycerol  (cytosol)
   Genes: Photobacterium_sp._A22_bc66__testmultiplegenomes.RAST.CDS.2261 or (Photobacterium_sp._A22_bc66__testmultiplegenomes.RAST.CDS.4679 or Photobacterium_sp._A22_bc66__testmultiplegenomes.RAST.CDS.454)

79. Lysophospholipase L2 2 acylglycerophosphotidate n C12 0 (R_rxn08817), EC 3.1.1.5
   H2O + 2-dodecanoyl-sn-glycerol 3-phosphate <=> 2 H+ + Glycerol 3-phosphate + Dodecanoate (n-C12:0)  (cytosol)
   Genes: Photobacterium_sp._A22_bc66__testmultiplegenomes.RAST.CDS.2261 or (Photobacterium_sp._A22_bc66__testmultiplegenomes.RAST.CDS.4679 or Photobacterium_sp._A22_bc66__testmultiplegenomes.RAST.CDS.454)

80. Lysophospholipase L2 2 acylglycerophosphoethanolamine n C12 0 (R_rxn08838), EC 3.1.1.5
   H2O + 2-Acyl-sn-glycero-3-phosphoethanolamine (n-C12:0) <=> H+ + Sn-Glycero-3-phosphoethanolamine + Dodecanoate (n-C12:0)  (cytosol)
   Genes: Photobacterium_sp._A22_bc66__testmultiplegenomes.RAST.CDS.2261 or (Photobacterium_sp._A22_bc66__testmultiplegenomes.RAST.CDS.454 or Photobacterium_sp._A22_bc66__testmultiplegenomes.RAST.CDS.4679)

81. Lysophospholipase L2 2 acylglycerophosphoglycerol n C12 0 (R_rxn08845), EC 3.1.1.5
   H2O + 2-Acyl-sn-glycero-3-phosphoglycerol (n-C12:0) <=> H+ + Dodecanoate (n-C12:0) + Glycerophosphoglycerol  (cytosol)
   Genes: Photobacterium_sp._A22_bc66__testmultiplegenomes.RAST.CDS.2261 or (Photobacterium_sp._A22_bc66__testmultiplegenomes.RAST.CDS.4679 or Photobacterium_sp._A22_bc66__testmultiplegenomes.RAST.CDS.454)

82. Glycerophosphodiester phosphodiesterase (R_rxn08669), EC 3.1.4.46
   H2O + Glycerophosphoglycerol => H+ + Glycerol 3-phosphate + Glycerol  (cytosol)
   Genes: Photobacterium_sp._A22_bc66__testmultiplegenomes.RAST.CDS.5483

83. glycerol 3 phosphate acyltransferase C14 0 (R_rxn08547), EC 2.3.1.15
   Glycerol 3-phosphate + Myristoyl-ACP (n-C14:0ACP) => ACP + 1-tetradecanoyl-sn-glycerol 3-phosphate  (cytosol)
   Genes: Photobacterium_sp._A22_bc66__testmultiplegenomes.RAST.CDS.484

84. 1 tetradecanoyl sn glycerol 3 phosphate O acyltransferase n C14 0 (R_rxn08084), EC 2.3.1.51
   H+ + Myristoyl-ACP (n-C14:0ACP) + 1-tetradecanoyl-sn-glycerol 3-phosphate => ACP + 1,2-ditetradecanoyl-sn-glycerol 3-phosphate  (cytosol)
   Genes: Photobacterium_sp._A22_bc66__testmultiplegenomes.RAST.CDS.3520 or Photobacterium_sp._A22_bc66__testmultiplegenomes.RAST.CDS.4255

85. palmitate acyl carrier protein ligase (R_rxn08016), EC 6.2.1.20
   ATP + Hexadecanoate (n-C16:0) + ACP => 2 H+ + Diphosphate + AMP + Palmitoyl-ACP (n-C16:0ACP)  (cytosol)
   Genes: Photobacterium_sp._A22_bc66__testmultiplegenomes.RAST.CDS.1340

86. 3 Oxooctodecanoyl ACP malonyl acyl carrier protein C acyltransferase decarboxylating (R_rxn05460), EC 2.3.1.0
   Palmitoyl-ACP (n-C16:0ACP) + Malonyl-[acyl-carrier protein] => CO2 + ACP + 3ooctdecACP  (cytosol)
   Genes: (Photobacterium_sp._A22_bc66__testmultiplegenomes.RAST.CDS.4699 or Photobacterium_sp._A22_bc66__testmultiplegenomes.RAST.CDS.1299) or (Photobacterium_sp._A22_bc66__testmultiplegenomes.RAST.CDS.5474 or Photobacterium_sp._A22_bc66__testmultiplegenomes.RAST.CDS.2828) or Photobacterium_sp._A22_bc66__testmultiplegenomes.RAST.CDS.4606 or Photobacterium_sp._A22_bc66__testmultiplegenomes.RAST.CDS.4592

87. 3 Hydroxyoctodecanoyl ACP NADP plus oxidoreductase (R_rxn05461), EC 1.1.1.0
   H+ + NADPH + 3ooctdecACP <=> NADP+ + 3hoctdecACP  (cytosol)
   Genes: Photobacterium_sp._A22_bc66__testmultiplegenomes.RAST.CDS.2830

88. trans Octodec 2 enoyl ACP hydro lyase (R_rxn05462), EC 4.2.1.0
   3hoctdecACP <=> H2O + Trans-octadec-2-enoyl-[acyl-carrier protein]  (cytosol)
   Genes: Photobacterium_sp._A22_bc66__testmultiplegenomes.RAST.CDS.1013

89. 3 hydroxyacyl acyl carrier protein dehydratase n C18 0 (R_rxn07979), EC 4.2.1.61
   (R)-3-Hydroxyoctadecanoyl-[acyl-carrier protein] <=> H2O + Trans-octadec-2-enoyl-[acyl-carrier protein]  (cytosol)
   Genes: Photobacterium_sp._A22_bc66__testmultiplegenomes.RAST.CDS.1013

90. acyl acyl carrier protein synthetase n C16 1 (R_rxn08017), EC 6.2.1.20
   ATP + ACP + Hexadecenoate (n-C16:1) => 2 H+ + Diphosphate + AMP + Cis-hexadec-9-enoyl-[acyl-carrier protein] (n-C16:1)  (cytosol)
   Genes: Photobacterium_sp._A22_bc66__testmultiplegenomes.RAST.CDS.1340 or (Photobacterium_sp._A22_bc66__testmultiplegenomes.RAST.CDS.2829 or Photobacterium_sp._A22_bc66__testmultiplegenomes.RAST.CDS.4595 or Photobacterium_sp._A22_bc66__testmultiplegenomes.RAST.CDS.4594)

91. glycerol 3 phosphate acyltransferase C16 1 (R_rxn08550), EC 2.3.1.15
   2 H+ + Glycerol 3-phosphate + Cis-hexadec-9-enoyl-[acyl-carrier protein] (n-C16:1) => ACP + 1-hexadec-9-enoyl-sn-glycerol 3-phosphate  (cytosol)
   Genes: Photobacterium_sp._A22_bc66__testmultiplegenomes.RAST.CDS.484